Vitamin B2 metabolism in Bradyrhizobium japonicum USDA 124
Subsystem of AGORA2 Bradyrhizobium japonicum USDA 124, a genome-scale metabolic model of Bradyrhizobium japonicum USDA 124, version 2.01. It holds 12 reactions and 13 genes.

reaction | equation | compartment | EC | gene rule | PMID
3,4-Dihydroxy-2-butanone-4-phosphate synthase | D-ribulose 5-phosphate(2-) → 3,4-dihydroxy-2-butanone 4-phosphate + Formate + proton | cytosol | 4.1.99.12 | 1038862.3.4363_6.peg | -
riboflavin synthase | 4-(1-D-Ribitylamino)-5-aminouracil + 3,4-dihydroxy-2-butanone 4-phosphate → 6,7-Dimethyl-8-(1-D-ribityl)lumazine + 2 Water + hydrogenphosphate | cytosol | 2.5.1.9 | 1038862.3."4056_8.peg or 1038862.3.6369_8".peg | -
riboflavin synthase | 2 6,7-Dimethyl-8-(1-D-ribityl)lumazine → 4-(1-D-Ribitylamino)-5-aminouracil + Riboflavin | cytosol | 2.5.1.9 | 1038862.3.6368_10.peg | -
Riboflavin Kinase | ATP + Riboflavin → ADP + FMN + proton | cytosol | 2.7.1.26 | 1038862.3.4087_17_19.peg | -
FMN Adenylyltransferase | ATP + FMN + proton → Flavin adenine dinucleotide oxidized + Diphosphate | cytosol | 2.7.7.2 | 1038862.3.4087_17_19.peg | -
diaminohydroxyphosphoribosylaminopryrimidine deaminase (25drapp) | 2,5-Diamino-6-(ribosylamino)-4-(3H)-pyrimidinone 5-phosphate + Water + proton → 5-Amino-6-(5-phosphoribosylamino)uracil + Ammonium | cytosol | 3.5.4.26 | 1038862.3."6367_2_5.peg or 1038862.3.894_4".peg | -
5-amino-6-(5-phosphoribosylamino)uracil reductase | 5-Amino-6-(5-phosphoribosylamino)uracil + proton + Nicotinamide adenine dinucleotide phosphate - reduced → 5-Amino-6-(5-phosphoribitylamino)uracil + Nicotinamide adenine dinucleotide phosphate | cytosol | 1.1.1.193 | 1038862.3.6367_2_5.peg | -
Ferroxidase | 4 Fe2+ + 4 proton + O2 → 4 Fe3+ + 2 Water | cytosol | 1.16.3.1 | B370_RS0109375 or B370_RS0115315 | -
GTP cyclohydrolase II | GTP + 3 Water → 2,5-Diamino-6-hydroxy-4-(5-phosphoribosylamino)-pyrimidine + Formate + 2 proton + Diphosphate | cytosol | 3.5.4.25 | 1038862.3.4363_6.peg | -
diaminohydroxyphosphoribosylaminopyrimidine deaminase | 2,5-Diamino-6-hydroxy-4-(5-phosphoribosylamino)-pyrimidine + Water + proton → 5-Amino-6-(5-phosphoribosylamino)uracil + Ammonium | cytosol | 3.5.4.26 | B370_RS0119785 and B370_RS0119785 | -
GTP diphosphokinase | ATP + GTP → AMP + Guanosine 3-diphosphate 5-triphosphate + proton | cytosol | 2.7.6.5 | B370_RS0119550 | -
5-Nucleotidase (dTMP) | Water + NMN → hydrogenphosphate + N-Ribosylnicotinamide | cytosol | 3.1.3.35, 3.1.3.5, 3.1.3.89 | B370_RS0142300 | -